One subsystem of 29354.0 (lanl/friendlyNets), a genome-scale metabolic model of Lacrimispora celerecrescens: 10 reactions and 17 genes.
The model file names no subsystems; reactions are grouped by the subsystem or pathway that their identifiers have in BiGG, VMH, KEGG or MetaCyc, so a group may be only a fragment of its pathway.

- NAD + Glycerate <=> Tartronate semialdehyde + NADH + H+ in the cytosol. (R)-Glycerate:NAD+ oxidoreductase (EC 1.1.1.60), encoded by MBE7718298.1 or MBE7722849.1 or MBE7722529.1 or MBE7722547.1.
- NADP + Glycerate <=> NADPH + H+ + Tartronate semialdehyde in the cytosol. (R)-Glycerate:NADP+ oxidoreductase (EC 1.1.1.60), encoded by MBE7718298.1 or MBE7722849.1 or MBE7722529.1 or MBE7722547.1.
- Tartrate => H2O + Oxaloacetate in the cytosol. (R,R)-tartrate hydro-lyase (oxaloacetate-forming) (EC 4.2.1.32), encoded by MBE7721633.1 or MBE7721632.1.
- 2 H2O + O2 => 2 H2O2 in the cytosol. hydrogen-peroxide:hydrogen-peroxide oxidoreductase (EC 1.11.1.21, 1.11.1.6), encoded by MBE7721434.1.
- 4-Hydroxy-2-oxoglutarate <=> Pyruvate + Glyoxalate in the cytosol. 4-hydroxy-2-oxoglutarate glyoxylate-lyase (pyruvate-forming) (EC 4.1.3.16, 4.1.3.42), encoded by (MBE7721850.1 or MBE7718489.1 or MBE7722561.1) and (MBE7721850.1 or MBE7718489.1 or MBE7722561.1).
- Glycolate + NADP <=> Glyoxalate + NADPH + H+ in the cytosol. Glycolate:NADP+ oxidoreductase (EC 1.1.1.26, 1.1.1.79), encoded by MBE7719975.1 or MBE7719975.1.
- NAD + Glycolate <=> NADH + Glyoxalate + H+ in the cytosol. Glycolate:NAD+ oxidoreductase (EC 1.1.1.26, 1.1.1.29, 1.1.99.14), encoded by MBE7719975.1.
- NAD + Formate => NADH + CO2 in the cytosol. Formate:NAD+ oxidoreductase (EC 1.17.1.9, 1.2.1.2), encoded by MBE7719936.1 or MBE7719937.1 or MBE7719935.1.
- 2-Phosphoglycolate + H2O => Phosphate + Glycolate in the cytosol. 2-Phosphoglycolate phosphohydrolase (EC 3.1.3.18), encoded by MBE7722211.1 or MBE7721499.1.
- O2 + Glycolate => H2O2 + Glyoxalate in the cytosol. Glycolate:oxygen 2-oxidoreductase (EC 1.1.3.15), encoded by MBE7721654.1.

Subsystem: Glyoxylate and dicarboxylate metabolism